One subsystem of AGORA2 Streptococcus agalactiae 09mas018883, a genome-scale metabolic model of Streptococcus agalactiae 09mas018883, version 2.01: 7 reactions and 11 genes.

- 4-Aminobutanal + H2O + NAD+ -> 4-Aminobutanoate + 2 H+ + NADH in the cytosol. Aminobutyraldehyde Dehydrogenase (EC 1.2.1.-, 1.2.1.19, 1.2.1.3), encoded by WP_000323650.1 or (WP_000542448.1 or BSA_RS05530).
- 4-Aminobutanal + H2O + NADP+ <-> 4-Aminobutanoate + 2 H+ + NADPH in the cytosol. 4-Aminobutyraldehyde:nad[c]+ oxidoreductase (EC 1.2.1.3), encoded by WP_000323650.1.
- beta-Alanyl-CoA <-> H+ + Ammonium + acryloyl-CoA(4-) in the cytosol. beta-Alanyl-CoA cmmonia-lyase, encoded by WP_000164582.1 or BSA_RS00870.
- Anserine + H2O <-> 3-Methylhistidine + beta-alanine in the cytosol. beta-Alanyl-N(pai)-methyl-L-histidine hydrolase, encoded by BSA_RS03900.
- beta-Alanopine + H2O + NAD+ <-> beta-alanine + H+ + NADH + Pyruvate in the cytosol. N-(D-1-carboxyethyl)-beta-alanine:NAD+ oxidoreductase(beta-alanine-forming), encoded by BSA_RS06850 or WP_000358401.1 or QOR44_RS06445.
- H2O + N-Acetyl-beta-alanine <-> Acetate + beta-alanine in the cytosol. N-Acetyl-beta-alanine amidohydrolase, encoded by nagA or BSA_RS01685.
- beta-Aminopropion aldehyde + H2O + NAD+ -> beta-alanine + 2 H+ + NADH in the cytosol. Beta-Aminopropion Aldehyde:NAD+ Oxidoreductase, encoded by WP_000323650.1.

Genes: WP_000323650.1, WP_000542448.1, BSA_RS05530, WP_000164582.1, BSA_RS00870, BSA_RS03900, BSA_RS06850, WP_000358401.1, QOR44_RS06445, nagA, BSA_RS01685

Subsystem: Beta-alanine metabolism